Vitamin B2 metabolism in Leptotrichia goodfellowii DSM 19756
Subsystem of AGORA2 Leptotrichia goodfellowii DSM 19756, a genome-scale metabolic model of Leptotrichia goodfellowii DSM 19756, version 2.01. It holds 10 reactions and 7 genes.
Reactions are grouped by the subsystem they have in other AGORA2 strains.

reaction | equation | compartment | EC | gene rule | PMID
DB4PS: 3,4-Dihydroxy-2-butanone-4-phosphate synthase | D-ribulose 5-phosphate(2-) → 3,4-dihydroxy-2-butanone 4-phosphate + Formate + proton | cytoplasm | 4.1.99.12 | LEPGO_RS0110015 and LEPGO_RS0110015 | -
RBFSa: riboflavin synthase | 4-(1-D-Ribitylamino)-5-aminouracil + 3,4-dihydroxy-2-butanone 4-phosphate → 6,7-Dimethyl-8-(1-D-ribityl)lumazine + 2 Water + hydrogenphosphate | cytoplasm | 2.5.1.9 | LEPGO_RS0110030 | -
RBFSb: riboflavin synthase | 2 6,7-Dimethyl-8-(1-D-ribityl)lumazine → 4-(1-D-Ribitylamino)-5-aminouracil + Riboflavin | cytoplasm | 2.5.1.9 | LEPGO_RS0110020 | -
RBFK: Riboflavin Kinase | ATP + Riboflavin → ADP + FMN + proton | cytoplasm | 2.7.1.26 | LEPGO_RS0106315 and LEPGO_RS0106315 | -
FMNAT: FMN Adenylyltransferase | ATP + FMN + proton → Flavin adenine dinucleotide oxidized + Diphosphate | cytoplasm | 2.7.7.2 | LEPGO_RS0106315 and LEPGO_RS0106315 | -
FERO: Ferroxidase | 4 Fe2+ + 4 proton + O2 → 4 Fe3+ + 2 Water | cytoplasm | 1.16.3.1 | LEPGO_RS0102420 | -
GTPCII: GTP cyclohydrolase II | GTP + 3 Water → 2,5-Diamino-6-hydroxy-4-(5-phosphoribosylamino)-pyrimidine + Formate + 2 proton + Diphosphate | cytoplasm | 3.5.4.25 | LEPGO_RS0110015 | -
DHPPDA: diaminohydroxyphosphoribosylaminopyrimidine deaminase | 2,5-Diamino-6-hydroxy-4-(5-phosphoribosylamino)-pyrimidine + Water + proton → 5-Amino-6-(5-phosphoribosylamino)uracil + Ammonium | cytoplasm | 3.5.4.26 | LEPGO_RS0110025 and LEPGO_RS0110025 | -
APRAUR: 5-amino-6-(5-phosphoribosylamino)uracil reductase | 5-Amino-6-(5-phosphoribosylamino)uracil + proton + Nicotinamide adenine dinucleotide phosphate - reduced → 5-Amino-6-(5-phosphoribitylamino)uracil + Nicotinamide adenine dinucleotide phosphate | cytoplasm | 1.1.1.193 | LEPGO_RS0110025 | -
NTD5_a: 5-Nucleotidase (dTMP) | Water + NMN → hydrogenphosphate + N-Ribosylnicotinamide | cytoplasm | 3.1.3.35, 3.1.3.5, 3.1.3.89 | LEPGO_RS0100470 | -

Genes: LEPGO_RS0110025, LEPGO_RS0110015, LEPGO_RS0102420, LEPGO_RS0106315, LEPGO_RS0100470, LEPGO_RS0110030, LEPGO_RS0110020